One subsystem of Path2Models BMID000000140360, a genome-scale metabolic model of Rickettsia canadensis str. CA410: 2 reactions and 1 gene.
The model assigns no subsystems; reactions are grouped by the KEGG pathway of their KEGG reaction, so a group may be only a fragment of its pathway. Arrows are two-way because the pipeline did not curate directions.

reaction | equation | compartment | EC | gene rule | PMID
L-Phenylalanine:2-oxoglutarate aminotransferase | 2-oxoglutarate + L-phenylalanine ⇌ keto-phenylpyruvate + L-glutamate | intracellular | 2.6.1.1, 2.6.1.24, 2.6.1.42, 2.6.1.5, 2.6.1.57, 2.6.1.58, 2.6.1.60, 2.6.1.7, 2.6.1.9 | RCA_00420 | -
L-phenylalanine:pyruvate aminotransferase | pyruvate + L-phenylalanine ⇌ keto-phenylpyruvate + L-alanine zwitterion | intracellular | 2.6.1.58 | RCA_00420 | -

Subsystem: Tropane, piperidine and pyridine alkaloid biosynthesis